Methionine Biosynthesis in Staphylococcus aureus subsp. aureus N315
Subsystem of Staphylococcus_aureus_subsp._aureus_N315_SEED_model (yw595/SEED), a genome-scale metabolic model of Staphylococcus aureus subsp. aureus N315. It holds 19 reactions and 14 genes.

- NAD + 5-Methyltetrahydrofolate <-> NADH + H+ + 5-10-Methylenetetrahydrofolate in the cytosol. 5-methyltetrahydrofolate:NAD+ oxidoreductase (EC 1.5.1.20), encoded by peg.352.
- NADP + 5-Methyltetrahydrofolate <-> NADPH + H+ + 5-10-Methylenetetrahydrofolate in the cytosol. 5-methyltetrahydrofolate:NADP+ oxidoreductase (EC 1.5.1.20), encoded by peg.352.
- NADP + L-Homoserine <-> NADPH + H+ + L-Aspartate4-semialdehyde in the cytosol. L-Homoserine:NADP+ oxidoreductase (EC 1.1.1.3), encoded by peg.1204.
- Acetyl-CoA + L-Serine -> CoA + O-Acetyl-L-serine in the cytosol. serine O-acetyltransferase (EC 2.3.1.30), encoded by peg.2666.
- H2S + O-Acetyl-L-serine -> Acetate + H+ + L-Cysteine in the cytosol. O3-Acetyl-L-serine acetate-lyase (adding hydrogen sulfide) (EC 2.5.1.65), encoded by peg.484.
- L-Cysteine + O-Acetyl-L-homoserine <-> Acetate + Cystathionine in the cytosol. O-Acetyl-L-homoserine succinate-lyase (adding cysteine) (EC 2.5.1.49), encoded by peg.354.
- H2S2O3 + O-Acetyl-L-serine + trdrd <-> Acetate + Sulfite + L-Cysteine + trdox in the cytosol. cysteine synthase (Thiosulfate) (EC 4.2.99.8), encoded by peg.484.
- H2O + L-Cysteine -> NH3 + Pyruvate + H2S in the cytosol. L-Cysteine L-homocysteine-lyase (deaminating) (EC 4.4.1.1), encoded by (peg.353) or (peg.432).
- Succinate + Cystathionine <-> L-Cysteine + O-Succinyl-L-homoserine in the cytosol. O-Succinyl-L-homoserine succinate-lyase (adding cysteine) (EC 4.2.99.9), encoded by peg.354.
- H2O + O-Succinyl-L-homoserine -> NH3 + Succinate + H+ + 2-Oxobutyrate in the cytosol. O-Succinyl-L-homoserine succinate-lyase (adding cysteine) (EC 2.5.1.48), encoded by peg.354.
- H2O + Cystathionine -> NH3 + L-Cysteine + 2-Oxobutyrate in the cytosol. L-Cystathionine Lysteine-lyase (deaminating) (EC 4.4.1.1), encoded by peg.432.
- H2O + Cystathionine -> NH3 + Pyruvate + Homocysteine in the cytosol. Cystathionine L-homocysteine-lyase (deaminating) (EC 4.4.1.8), encoded by peg.353.
- Homocysteine + 5-Methyltetrahydropteroyltri-L-glutamate <-> L-Methionine + Tetrahydropteroyltri-L-glutamate in the cytosol. 5-Methyltetrahydropteroyltri-L-glutamate:L-homocysteine (EC 2.1.1.14), encoded by peg.351.
- H2O + ATP + L-Methionine -> Phosphate + PPi + S-Adenosyl-L-methionine in the cytosol. ATP:L-methione S-adenosyltransferase (EC 2.5.1.6), encoded by peg.1659.
- S-Ribosylhomocysteine <-> Homocysteine + 4-5-dihydroxy-2-3-pentanedione in the cytosol. S-(5-deoxy-D-ribos-5-yl)-L-homocysteine homocysteine-lyase (EC 4.4.1.21), encoded by peg.2003.
- L-Serine + Homocysteine <-> H2O + Cystathionine in the cytosol. L-Serine hydro-lyase (adding homocysteine) (EC 4.2.1.22), encoded by peg.431.
- ATP + L-Homoserine <-> ADP + O-Phospho-L-homoserine in the cytosol. ATP:L-homoserine O-phosphotransferase (EC 2.7.1.39), encoded by peg.1206.
- H2O + S-Adenosyl-homocysteine <-> Adenine + S-Ribosylhomocysteine in the cytosol. S-Adenosyl-L-homocysteine homocysteinylribohydrolase (EC 3.2.2.9), encoded by peg.1474.
- Acetyl-CoA + L-Homoserine -> CoA + O-Acetyl-L-homoserine in the cytosol. Acetyl-CoA:L-homoserine O-acetyltransferase (EC 2.3.1.31), encoded by peg.2652.